β-alanine biosynthesis II in an organism or community that the file does not name
Subsystem of alpha_day_RS_DM (Subasree514/Flux_Simulations), a genome-scale metabolic model of an organism or community that the file does not name. It holds 4 reactions.

- 3-HYDROXY-PROPIONATE + NAD → MALONATE-S-ALD + NADH + H+ in the mitochondrion. 3-HYDROXYPROPIONATE-DEHYDROGENASE-RXN:NIL (EC 1.1.1.59), no gene assigned.
- NAD + PROPIONYL-COA → ACRYLYL-COA + NADH + H+ in the peroxisome. PROPCOASYN-RXN:NIL (EC 1.3.99.3), no gene assigned.
- 3-HYDROXY-PROPIONYL-COA ⇌ ACRYLYL-COA + 4 H+ + H2O in the peroxisome. RXN-6383:NIL (EC 4.2.1.17), no gene assigned.
- 3-HYDROXY-PROPIONYL-COA + H2O → 3-HYDROXY-PROPIONATE + CO-A + 5 H+ in the peroxisome. RXN-6384:NIL (EC 3.1.2.4), no gene assigned.